Pathway: Steroid degradation - Bradyrhizobium sp. CCGE-LA001
KEGG pathway brc00984
Organism: Bradyrhizobium sp. CCGE-LA001 (Prokaryotes > Bacteria > Alphaproteobacteria > Bradyrhizobium)
Projected from a reference pathway through KEGG orthologs, so not all of it need apply to this organism.
Only part of this genome's gene assignments is listed here.
Class: Metabolism > Xenobiotics biodegradation and metabolism

Reactions
  3-Hydroxy-9,10-secoandrosta-1,3,5(10)-triene-9,17-dione => 3,4-Dihydroxy-9,10-secoandrosta-1,3,5(10)-triene-9,17-dione. 3-Hydroxy-9,10-secoandrosta-1,3,5(10)-triene-9,17-dione + Reduced FMN + Oxygen <=> 3,4-Dihydroxy-9,10-secoandrosta-1,3,5(10)-triene-9,17-dione + FMN + H2O (R09819, EC 1.14.14.12). Catalysed by 3-hydroxy-9,10-secoandrosta-1,3,5(10)-triene-9,17-dione monooxygenase: BCCGELA001_25895.
  3-[(3aS,4S,5R,7aS)-5-Hydroxy-7a-methyl-1-oxooctahydro-1H-inden-4-yl]-3-oxopropanoyl-CoA => Acetyl-CoA + (3aS,4S,5R,7aS)-5-Hydroxy-7a-methyl-1-oxooctahydro-1H-indene-4-carboxyl-CoA. 3-[(3aS,4S,5R,7aS)-5-Hydroxy-7a-methyl-1-oxooctahydro-1H-inden-4-yl]-3-oxopropanoyl-CoA + CoA <=> (3aS,4S,5R,7aS)-5-Hydroxy-7a-methyl-1-oxooctahydro-1H-indene-4-carboxyl-CoA + Acetyl-CoA (R13479, EC 2.3.1.16). Catalysed by acetyl-CoA acyltransferase: BCCGELA001_05115, BCCGELA001_06900, BCCGELA001_11835, BCCGELA001_29525, BCCGELA001_32880.
  9-Carboxy-6-methyl-3,7-dioxononanoyl-CoA => Acetyl-CoA + 7-Carboxy-4-methyl-5-oxoheptanoyl-CoA. 9-Carboxy-6-methyl-3,7-dioxononanoyl-CoA + CoA <=> 7-Carboxy-4-methyl-5-oxoheptanoyl-CoA + Acetyl-CoA (R13483, EC 2.3.1.16). Catalysed by acetyl-CoA acyltransferase: BCCGELA001_05115, BCCGELA001_06900, BCCGELA001_11835, BCCGELA001_29525, BCCGELA001_32880.
  (2E)-7-Carboxy-4-methyl-5-oxohept-2-enoyl-CoA => 7-Carboxy-3-hydroxy-4-methyl-5-oxoheptanoyl-CoA. (2E)-7-Carboxy-4-methyl-5-oxohept-2-enoyl-CoA + H2O <=> 7-Carboxy-3-hydroxy-4-methyl-5-oxoheptanoyl-CoA (R13485, EC 4.2.1.-). Catalysed by enoyl-CoA hydratase: BCCGELA001_07335.
  (25R)-3-Oxocholest-4-en-26-oyl-CoA <=> (25S)-3-Oxocholest-4-en-26-oyl-CoA (R13462, EC 5.1.99.4). Catalysed by alpha-methylacyl-CoA racemase: BCCGELA001_02530.
  3,24-Dioxocholest-4-en-26-oyl-CoA => Propanoyl-CoA + 3-Oxochol-4-en-24-oyl-CoA. 3,24-Dioxocholest-4-en-26-oyl-CoA + CoA <=> 3-Oxochol-4-en-24-oyl-CoA + Propanoyl-CoA (R13467, EC 2.3.1.16). Catalysed by acetyl-CoA acyltransferase: BCCGELA001_05115, BCCGELA001_06900, BCCGELA001_11835, BCCGELA001_29525, BCCGELA001_32880.
  3,22-Dioxochol-4-en-24-oyl-CoA => Acetyl-CoA + 3-Oxopregnene-20-carboxyl-CoA. 3,22-Dioxochol-4-en-24-oyl-CoA + CoA <=> 3-Oxopregnene-20-carboxyl-CoA + Acetyl-CoA (R13471, EC 2.3.1.16). Catalysed by acetyl-CoA acyltransferase: BCCGELA001_05115, BCCGELA001_06900, BCCGELA001_11835, BCCGELA001_29525, BCCGELA001_32880.
